One subsystem of KBase model GCF_001028625.1, a genome-scale metabolic model of Pelagerythrobacter marensis: 10 reactions and 11 genes.
The model file names no subsystems; reactions are grouped by the subsystem or pathway that their identifiers have in BiGG, VMH, KEGG or MetaCyc, so a group may be only a fragment of its pathway.

reaction | equation | compartment | EC | gene rule | PMID
ATP:2-dehydro-3-deoxy-D-gluconate 6-phosphotransferase | ATP + 2-keto-3-deoxygluconate ⇌ ADP + H+ + 2-Keto-3-deoxy-6-phosphogluconate | cytosol | 2.7.1.178, 2.7.1.45 | AM2010_RS12750 and AM2010_RS08750 | -
2-dehydro-3-deoxy-D-gluconate-6-phosphate D-glyceraldehyde-3-phosphate-lyase | 2-Keto-3-deoxy-6-phosphogluconate ⇌ Pyruvate + Glyceraldehyde3-phosphate | cytosol | 4.1.2.-, 4.1.2.14 | AM2010_RS01265 | -
sedoheptulose-7-phosphate:D-glyceraldehyde-3-phosphate glyceronetransferase | Glyceraldehyde3-phosphate + Sedoheptulose7-phosphate ⇌ D-fructose-6-phosphate + D-Erythrose4-phosphate | cytosol | 2.2.1.2 | AM2010_RS07545 | -
Sedoheptulose-7-phosphate:D-glyceraldehyde-3-phosphate glycolaldehyde transferase | Glyceraldehyde3-phosphate + Sedoheptulose7-phosphate ⇌ ribose-5-phosphate + D-Xylulose5-phosphate | cytosol | 2.2.1.1 | AM2010_RS05315 | -
D-ribose-5-phosphate aldose-ketose-isomerase | ribose-5-phosphate ⇌ D-Ribulose5-phosphate | cytosol | 5.3.1.6 | AM2010_RS04180 | -
D-Ribulose-5-phosphate 3-epimerase | D-Ribulose5-phosphate ⇌ D-Xylulose5-phosphate | cytosol | 5.1.3.1 | AM2010_RS11640 | -
ATP:D-ribose-5-phosphate diphosphotransferase | ATP + ribose-5-phosphate ⇌ AMP + H+ + PRPP | cytosol | 2.7.6.1 | AM2010_RS10575 | -
beta-D-Glucose-6-phosphate:NADP+ 1-oxoreductase | NADP + beta-D-Glucose 6-phosphate ⇌ NADPH + H+ + 6-phospho-D-glucono-1-5-lactone | cytosol | 1.1.1.49 | AM2010_RS01275 | -
6-Phospho-D-glucono-1,5-lactone lactonohydrolase | H2O + 6-phospho-D-glucono-1-5-lactone → H+ + 6-Phospho-D-gluconate | cytosol | 3.1.1.31 | AM2010_RS00755 | -
6-Phospho-D-gluconate hydro-lyase(2-dehydro-3-deoxy-6-phospho-D-gluconate-forming) | 6-Phospho-D-gluconate → H2O + 2-Keto-3-deoxy-6-phosphogluconate | cytosol | 4.2.1.12 | AM2010_RS01270 | -

Subsystem: Pentose phosphate pathway